MetaCyc:guanosine ribonucleotides de novo biosynthesis in an organism or community that the file does not name
Subsystem of Model Exported from COBRA Toolbox (emilpaulitz/PCM), a genome-scale metabolic model of an organism or community that the file does not name. It holds 6 reactions and 2 genes.

1. ATP:GDP phosphotransferase (R00330), EC 2.7.4.6
   Adenosine 5-triphosphate + Guanosine diphosphate + 0.00284732 prot_G01219 -> Adenosine 5-diphosphate + Guanosine triphosphate  (chloroplast)
   Genes: ATBur_0_5G61980
   Rhea 27686, 27687; KEGG R00330; MetaNetX MNXR190718

2. ATP:GMP phosphotransferase (reversible) (R00332_REV), EC 2.7.4.8
   Adenosine 5-diphosphate + 2 H+, proton + Guanosine diphosphate + 0.126103 prot_Q94JM2 -> Adenosine 5-triphosphate + GMP  (chloroplast)
   Genes: At3g06200
   Rhea 20780, 20781; KEGG R00332; MetaNetX MNXR188119
   Note: Imported from aragem model, gpr from Uniprot

3. ATP:GMP phosphotransferase (R00332), EC 2.7.4.8
   Adenosine 5-triphosphate + GMP + 0.126103 prot_Q94JM2 -> Adenosine 5-diphosphate + 2 H+, proton + Guanosine diphosphate  (chloroplast)
   Genes: At3g06200
   Rhea 20780, 20781; KEGG R00332; MetaNetX MNXR188119
   Note: Imported from aragem model, gpr from Uniprot

4. IMP:NAD+ oxidoreductase (R01130), EC 1.1.1.205
   H2O, water + H+, proton + Inosine 5-Monophosphate + NAD+ + 0.44804 prot_standard -> NADH + Xanthosine 5'-phosphate  (chloroplast)
   Rhea 11708, 11709; KEGG R01130; MetaNetX MNXR188253
   Note: Evidence and GPR from Uniprot or BRENDA

5. IMP:NAD+ oxidoreductase (reversible) (R01130_REV), EC 1.1.1.205
   NADH + Xanthosine 5'-phosphate + 0.44804 prot_standard -> H2O, water + H+, proton + Inosine 5-Monophosphate + NAD+  (chloroplast)
   Rhea 11708, 11709; KEGG R01130; MetaNetX MNXR188253
   Note: Evidence and GPR from Uniprot or BRENDA

6. xanthosine-5'-phosphate:L-glutamine amido-ligase (AMP-forming) (R01231), EC 6.3.5.2
   H2O, water + Adenosine 5-triphosphate + Glutamine + Xanthosine 5'-phosphate + 0.44804 prot_standard -> Adenosine 5-monophosphate + Diphosphate, Pyrophosphate + Glutamate + 2 H+, proton + GMP  (chloroplast)
   Rhea 11680, 11681; KEGG R01231; MetaNetX MNXR188149
   Note: Evidence and GPR from Uniprot or BRENDA

Genes: ATBur_0_5G61980, At3g06200